One subsystem of 762948.4 (emmamglass/Bacterial_Pathogens_GENRE_Database), a genome-scale metabolic model of Rothia dentocariosa ATCC 17931: 8 reactions and 7 genes.
The model file names no subsystems; reactions are grouped by the subsystem or pathway that their identifiers have in BiGG, VMH, KEGG or MetaCyc, so a group may be only a fragment of its pathway.
The model names genes by KEGG entries, such as rdn:HMPREF0733_11309. These are probably homologs, not this organism's own genes.

1. glycine oxidase, EC 1.4.3.19
   Glycine => Iminoglycine + 2 H+  (cytosol)
   Genes: rdn:HMPREF0733_11309

2. Hydroxymethylpyrimidine Kinase (Phosphorylating), EC 2.7.1.49
   Toxopyrimidine + ATP <=> ADP + H+ + 4-Amino-5-phosphomethyl-2-methylpyrimidine  (cytosol)
   Genes: rdn:HMPREF0733_11853

3. Hydroxymethylpyrimidine Phosphokinase, EC 2.7.4.7
   4-Amino-5-phosphomethyl-2-methylpyrimidine + ATP <=> ADP + 4-Amino-2-methyl-5-diphosphomethylpyrimidine  (cytosol)
   Genes: rdn:HMPREF0733_11853

4. Tmp-Ppase, EC 2.5.1.3
   4-Methyl-5--2-phosphoethyl-thiazole + 4-Amino-2-methyl-5-diphosphomethylpyrimidine + H+ <=> Thiamine phosphate + PPi  (cytosol)
   Genes: rdn:HMPREF0733_11310

5. Rxnqt-4191.D, EC 3.1.3.-, 3.1.3.100, 3.1.3.2
   H2O + Thiamine phosphate => Thiamin + Phosphate + H+  (cytosol)
   Genes: rdn:HMPREF0733_10032 or psuu:Psuf_007680

6. Thiamin Diphosphate Phosphohydrolase, EC 3.6.1.15
   H2O + TPP <=> Phosphate + H+ + Thiamine phosphate  (cytosol)
   Genes: rdn:HMPREF0733_10032 or psuu:Psuf_007680

7. ATP:thiamin-phosphate phosphotransferase, EC 2.7.4.16
   ATP + Thiamine phosphate => ADP + TPP  (cytosol)
   Genes: rdn:HMPREF0733_12138

8. 1-Deoxy-D-Xylulose-5-Phosphate Synthase, EC 2.2.1.7
   Pyruvate + H+ + Glyceraldehyde3-phosphate => CO2 + 1-deoxy-D-xylulose5-phosphate  (cytosol)
   Genes: rdn:HMPREF0733_11775

Genes: rdn:HMPREF0733_11309, rdn:HMPREF0733_11310, rdn:HMPREF0733_10032, psuu:Psuf_007680, rdn:HMPREF0733_11853, rdn:HMPREF0733_11775, rdn:HMPREF0733_12138

Subsystem: Thiamine metabolism